One subsystem of Path2Models BMID000000141400, a genome-scale metabolic model of Lawsonia intracellularis (strain PHE/MN1-00): 16 reactions and 12 genes.
The model assigns no subsystems; reactions are grouped by the KEGG pathway of their KEGG reaction, so a group may be only a fragment of its pathway. Arrows are two-way because the pipeline did not curate directions.

1. 7,8-dihydropteroate:L-glutamate ligase (ADP-forming), EC 6.3.2.12, 6.3.2.17
   H(+) + dihydrofolate(2-) + ADP + phosphate <=> ATP + L-glutamate + 7,8-dihydropteroate  (intracellular)
   Genes: LI0131 or MetaCyc_GH6E_135_MONOMER

2. 2-amino-4-hydroxy-6-hydroxymethyl-7,8-dihydropteridine-diphosphate:4-aminobenzoate 2-amino-4-hydroxydihydropteridine-6-methenyltransferase, EC 2.5.1.15
   2-Amino-4-hydroxy-6-hydroxymethyl-7,8-dihydropteridine diphosphate + 4-aminobenzoate <=> diphosphate(3-) + 7,8-dihydropteroate  (intracellular)
   Genes: LI0189 or MetaCyc_GH6E_197_MONOMER

3. 2-amino-4-hydroxy-6-hydroxymethyl-7,8-dihydropteridine:4-aminobenzoate 2-amino-4-hydroxydihydropteridine-6-methenyltransferase, EC 2.5.1.15
   H2O + 7,8-dihydropteroate <=> 4-aminobenzoate + 2-amino-6-(hydroxymethyl)-7,8-dihydropteridin-4-ol  (intracellular)
   Genes: LI0189

4. ATP:2-amino-4-hydroxy-6-hydroxymethyl-7,8-dihydropteridine 6'-pyrophosphotransferase, EC 2.7.6.3
   H(+) + 2-Amino-4-hydroxy-6-hydroxymethyl-7,8-dihydropteridine diphosphate + AMP <=> ATP + 2-amino-6-(hydroxymethyl)-7,8-dihydropteridin-4-ol  (intracellular)
   Genes: LI0240 or MetaCyc_GH6E_249_MONOMER

5. 2-amino-4-hydroxy-6-(D-erythro-1,2,3-trihydroxypropyl)-7,8-dihydropteridine glycolaldehyde-lyase, EC 4.1.2.25
   7,8-dihydroneopterin <=> glycolaldehyde + 2-amino-6-(hydroxymethyl)-7,8-dihydropteridin-4-ol  (intracellular)

6. 4-amino-4-deoxychorismate pyruvate-lyase, EC 4.1.3.38
   H(+) + pyruvate + 4-aminobenzoate <=> 4-amino-4-deoxychorismate(1-)  (intracellular)
   Genes: MetaCyc_GH6E_988_MONOMER

7. chorismate:L-glutamine aminotransferase, EC 2.6.1.85
   chorismate(2-) + L-glutamine zwitterion <=> 4-amino-4-deoxychorismate(1-) + L-glutamate  (intracellular)

8. Tetrahydrofolyl-[Glu](n):L-glutamate gamma-ligase (ADP-forming), EC 6.3.2.17
   Tetrahydrofolyl-[Glu](n) + ATP + L-glutamate <=> Tetrahydrofolyl-[Glu](n) + ADP + phosphate  (intracellular)
   Genes: LI0131

9. Tetrahydrofolate:L-glutamate gamma-ligase (ADP-forming), EC 6.3.2.17
   ATP + (6S)-5,6,7,8-tetrahydrofolate + L-glutamate <=> a tetrahydrofolate-glutamate + ADP + phosphate  (intracellular)
   Genes: LI0131

10. R04638, EC 3.6.1.-, 3.6.1.n4
   H2O + 7,8-dihydroneopterin 3'-triphosphate(4-) <=> H(+) + diphosphate(3-) + 7,8-dihydroneopterin 3'-phosphate(2-)  (intracellular)

11. R04621, EC 3.6.1.-
   phosphate + 7,8-dihydroneopterin <=> 7,8-dihydroneopterin 3'-phosphate(2-) + H2O  (intracellular)

12. 7-carboxy-7-carbaguanine:ammonia ligase (ADP-forming), EC 6.3.4.20
   H(+) + H2O + 7-cyano-7-deazaguanine + ADP + phosphate <=> NH4(+) + ATP + 7-carboxy-7-deazaguanine  (intracellular)
   Genes: LI0800

13. 7-aminomethyl-7-carbaguanine:NADP+ oxidoreductase, EC 1.7.1.13
   3 H(+) + 7-cyano-7-deazaguanine + 2 NADPH <=> 7-ammoniomethyl-7-deazaguanine + 2 NADP(+)  (intracellular)
   Genes: LI0089 or MetaCyc_GH6E_92_MONOMER

14. 5,6,7,8-tetrahydrofolate:NADP+ oxidoreductase, EC 1.5.1.3
   H(+) + dihydrofolate(2-) + NADPH <=> NADP(+) + (6S)-5,6,7,8-tetrahydrofolate  (intracellular)
   Genes: MetaCyc_GH6E_168_MONOMER

15. 2-amino-4-hydroxy-6-(erythro-1,2,3-trihydroxypropyl) dihydropteridine triphosphate lyase, EC 4.2.3.12
   H(+) + triphosphate(4-) + 6-pyruvoyl-5,6,7,8-tetrahydropterin <=> H(+) + 7,8-dihydroneopterin 3'-triphosphate(4-)  (intracellular)
   Genes: LI0258

16. 7,8-dihydroneopterin 3'-triphosphate acetaldehyde-lyase (6-carboxy-5,6,7,8-tetrahydropterin and triphosphate-forming), EC 4.1.2.50
   H(+) + H2O + 7,8-dihydroneopterin 3'-triphosphate(4-) <=> 2 H(+) + 6-carboxy-5,6,7,8-tetrahydropterin + triphosphate(4-) + acetaldehyde  (intracellular)
   Genes: LI0258

Subsystem: Folate biosynthesis